Path2Models BMID000000141128: Lysine degradation
Organism: Pantoea sp. (strain At-9b)
13 reactions and 16 genes.
The model assigns no subsystems; reactions are grouped by the KEGG pathway of their KEGG reaction, so a group may be only a fragment of its pathway. Arrows are two-way because the pipeline did not curate directions.

reaction | equation | compartment | EC | gene rule | PMID
(S)-3-Hydroxybutanoyl-CoA hydro-lyase | H2O + crotonoyl-CoA(4-) ⇌ (S)-3-hydroxybutanoyl-CoA(4-) | intracellular | 4.2.1.-, 4.2.1.116, 4.2.1.17, 4.2.1.55 | Pat9b_0194 or Pat9b_2786 or MetaCyc_GI0L_5526_MONOMER or MetaCyc_GI0L_4293_MONOMER or MetaCyc_GI0L_2118_MONOMER | -
(S)-3-Hydroxybutanoyl-CoA:NAD+ oxidoreductase | H(+) + NADH(2-) + acetoacetyl-CoA(4-) ⇌ (S)-3-hydroxybutanoyl-CoA(4-) + NAD(+) | intracellular | 1.1.1.157, 1.1.1.211, 1.1.1.35 | Pat9b_0194 or Pat9b_2786 | -
4-Trimethylammoniobutanal:NAD+ 1-oxidoreductase | H2O + NAD(+) + 4-trimethylammoniobutanal ⇌ 2 H(+) + NADH(2-) + 4-(trimethylammonio)butanoate | intracellular | 1.2.1.3, 1.2.1.47 | Pat9b_0931 or Pat9b_1565 | -
Butanoyl-CoA:(acceptor) 2,3-oxidoreductase | H(+) + NADH(2-) + crotonoyl-CoA(4-) ⇌ butanoyl-CoA + NAD(+) | intracellular | 1.3.1.44, 1.3.8.1, 1.3.99.2 | Pat9b_0814 | -
L-erythro-3,5-diaminohexanoate:NAD+ oxidoreductase (deaminating) | H(+) + NADH(2-) + NH4(+) + (5S)-5-amino-3-oxohexanoic acid zwitterion ⇌ (3S,5S)-3,5-diammoniohexanoate + H2O + NAD(+) | intracellular | 1.4.1.11, 1.4.1.- | - | -
(3S)-3,6-Diaminohexanoate 5,6-aminomutase | (3S)-3,6-diammoniohexanoate ⇌ (3S,5S)-3,5-diammoniohexanoate | intracellular | 5.4.3.3 | - | -
N6-(L-1,3-Dicarboxypropyl)-L-lysine:NAD+ oxidoreductase | H2O + L-saccharopine + NAD(+) ⇌ H(+) + NADH(2-) + allysine zwitterion + L-glutamate | intracellular | 1.5.1.9 | MetaCyc_GI0L_5832_MONOMER or MetaCyc_GI0L_4930_MONOMER | -
D-Lysine:2-oxocarboxylate aminotransferase | a 2-oxocarboxylate + D-lysinium(1+) ⇌ a D-amino acid + 6-amino-2-oxohexanoic acid zwitterion | intracellular | 2.6.1.21 | Pat9b_4334 | -
2-Oxoadipate:lipoamde 2-oxidoreductase(decarboxylating and acceptor-succinylating) | 2 H(+) + 2-oxoadipate(2-) + Enzyme N6-(lipoyl)lysine ⇌ CO(2) + [Dihydrolipoyllysine-residue succinyltransferase] S-glutaryldihydrolipoyllysine | intracellular | 1.2.4.2 | Pat9b_1115 | -
Glutaryl-CoA:dihydrolipoamide S-succinyltransferase | dihydrolipoylprotein + glutaryl-CoA(5-) ⇌ CoA + [Dihydrolipoyllysine-residue succinyltransferase] S-glutaryldihydrolipoyllysine | intracellular | 2.3.1.61 | Pat9b_1116 | -
L-lysine carboxy-lyase (cadaverine-forming) | H(+) + L-lysinium(1+) ⇌ CO(2) + cadaverine | intracellular | 4.1.1.18 | Pat9b_0767 or MetaCyc_GI0L_793_MONOMER | -
L-3-Aminobutyryl-CoA ammonia-lyase | NH4(+) + crotonoyl-CoA(4-) ⇌ L-3-aminobutanoyl-CoA(3-) | intracellular | 4.3.1.14 | - | -
L-Lysine 2,3-aminomutase | L-lysinium(1+) ⇌ (3S)-3,6-diammoniohexanoate | intracellular | 5.4.3.2 | MetaCyc_GI0L_460_MONOMER | -